Pflur (auz107/DS_Lab): Urea cycle/amino group metabolism
Organism: an organism or community that the file does not name
16 reactions and 26 genes.

1. agmatinase, EC 3.5.3.11
   agmatine => putrescine + urea  (cytoplasm)
   Genes: 1_PFLU4510

2. Carboxynorspermidine dehydrogenase
   L-aspartate-semialdehyde + putrescine => carboxynorspermidine  (cytoplasm)
   Genes: 1_PFLU3580

3. Carboxynorspermidine decarboxylase
   carboxynorspermidine => CO2 + spermidine  (cytoplasm)
   Genes: 1_PFLU3579

4. urease, EC 3.5.1.5
   urea => 2 ammonia + CO2  (cytoplasm)
   Genes: 1_PFLU0563 and 1_PFLU0562 and 1_PFLU0561 and 1_PFLU0578 and 1_PFLU0579 and 1_PFLU0582 and 1_PFLU0583

5. glutathione-independent formaldehyde dehydrogenase, EC 1.2.1.46
   formaldehyde + NAD+ => formate + NADH  (cytoplasm)
   Genes: 1_PFLU5646

6. ornithine carbamoyltransferase, catabolic__ornithine carbamoyltransferase, EC 2.1.3.3
   carbamoyl-phosphate + L-canaline <=> O-ureidohomoserine + phosphate  (cytoplasm)
   Genes: (1_PFLU4892) or (1_PFLU1146)

7. acetylornithine/succinyldiaminopimelate aminotransferase__acetylornithine aminotransferase, EC 2.6.1.11
   alpha-ketoglutarate + N-acetyl-L-ornithine <=> L-glutamate + N-acetyl-L-glutamate 5-semialdehyde  (cytoplasm)
   Genes: (1_PFLU4758) or (1_PFLU1624)

8. amino-acid acetyltransferase, EC 2.3.1.1
   acetyl-CoA + L-glutamate => coenzyme A + N-acetyl-L-glutamate  (cytoplasm)
   Genes: 1_PFLU5862

9. arginine biosynthesis bifunctional protein ArgJ, EC 2.3.1.35
   L-glutamate + N-acetyl-L-ornithine <=> L-ornithine + N-acetyl-L-glutamate  (cytoplasm)
   Genes: 1_PFLU4932

10. ornithine carbamoyltransferase, catabolic__ornithine carbamoyltransferase, EC 2.1.3.3
   carbamoyl-phosphate + L-ornithine <=> citrulline + phosphate  (cytoplasm)
   Genes: (1_PFLU4892) or (1_PFLU1146)

11. putative ornithine decarboxylase, EC 4.1.1.17
   L-ornithine => CO2 + putrescine  (cytoplasm)
   Genes: 1_PFLU0811

12. acetylglutamate kinase, EC 2.7.2.8
   ATP + N-acetyl-L-glutamate => ADP + N-acetylglutamyl-phosphate  (cytoplasm)
   Genes: 1_PFLU5987

13. N-acetyl-gamma-glutamyl-phosphate reductase, EC 1.2.1.38
   N-acetyl-L-glutamate 5-semialdehyde + NADP+ + phosphate <=> N-acetylglutamyl-phosphate + NADPH  (cytoplasm)
   Genes: 1_PFLU5548

14. glutamate 5-kinase, EC 2.7.2.11
   ATP + L-glutamate => ADP + L-glutamate-5-phosphate  (cytoplasm)
   Genes: 1_PFLU5168

15. putative acetylornithine deacetylase__acetylornithine deacetylase__putative acetylornithine deacetylase, EC 3.5.1.16
   N-acetyl-L-ornithine => acetate + L-ornithine  (cytoplasm)
   Genes: (1_PFLU4040) or (1_PFLU5863) or (1_PFLU4265)

16. putative allophanate hydrolase subunit 2, EC 3.5.1.54
   urea-1-carboxylate => 2 ammonia + 2 CO2  (cytoplasm)
   Genes: 1_PFLU4022 and 1_PFLU4023

Genes: 1_PFLU4510, 1_PFLU3579, 1_PFLU5646, 1_PFLU4892, 1_PFLU1146, 1_PFLU5862, 1_PFLU5168, 1_PFLU4932, 1_PFLU0811, 1_PFLU5987, 1_PFLU5548, 1_PFLU4758, 1_PFLU1624, 1_PFLU4040, 1_PFLU5863, 1_PFLU4265, 1_PFLU3580, 1_PFLU0563, 1_PFLU0562, 1_PFLU0561, 1_PFLU0578, 1_PFLU0579, 1_PFLU0582, 1_PFLU0583, 1_PFLU4022, 1_PFLU4023